47671.4 (emmamglass/ProbioticsAndWomensHealth): Glycerophospholipid metabolism
Organism: Lautropia mirabilis
24 reactions and 18 genes.
The model file names no subsystems; reactions are grouped by the subsystem or pathway that their identifiers have in BiGG, VMH, KEGG or MetaCyc, so a group may be only a fragment of its pathway.
The model names genes by KEGG entries, such as lmir:NCTC12852_02322. These are probably homologs, not this organism's own genes.

- ps_BS + H2O <-> 2-Acyl-sn-glycero-3-phosphoserine + Carboxylic acid + H+ in the cytosol. Phosphatidylserine 1-acylhydrolase (EC 3.1.1.32), encoded by lmir:NCTC12852_02322.
- Phosphatidylethanolamine + H2O <-> L-2-Lysophosphatidylethanolamine + Carboxylic acid + H+ in the cytosol. Phosphatidylethanolamine 2-acylhydrolase (EC 3.1.1.4), encoded by lmir:NCTC12852_02322.
- H2O + Phosphatidylethanolamine <-> L-1-Lysophosphatidylethanolamine + Carboxylic acid + H+ in the cytosol. Phosphatidylethanolamine 1-acylhydrolase (EC 3.1.1.32), encoded by lmir:NCTC12852_02322.
- L-1-Lysophosphatidylethanolamine + H2O <-> Glycerophosphoethanolamine + Carboxylic acid + H+ in the cytosol. L-2-Lysophosphatidylethanolamine aldehydohydrolase (EC 3.1.1.5), encoded by dal:Dalk_2094.
- H2O + L-2-Lysophosphatidylethanolamine <-> Carboxylic acid + H+ + Glycerophosphoethanolamine in the cytosol. 1-Acyl-sn-glycero-3-phosphoethanolamine aldehydohydrolase (EC 3.1.1.5), encoded by dal:Dalk_2094.
- H2O + 2-Lysolecithin <-> Carboxylic acid + H+ + Glycerophosphocholine in the cytosol. 2-Lysophosphatidylcholine Acylhydrolase (EC 3.1.1.5), encoded by dal:Dalk_2094.
- H2O + 3-Lysolecithin <-> Glycerophosphocholine + H+ + Fatty acid in the cytosol. 2-Acyl-sn-glycero-3-phosphocholine acylhydrolase (EC 3.1.1.5), encoded by dal:Dalk_2094.
- H2O + Glycerophosphocholine -> H+ + Glycerol-3-phosphate + Choline in the cytosol. Sn-Glycero-3-Phosphocholine Glycerophosphohydrolase (EC 3.1.4.2, 3.1.4.46), encoded by lmir:NCTC12852_02288.
- Glycerol-3-phosphate + CDP-diacylglycerol <-> Phosphatidylglycerophosphate + CMP + H+ in the cytosol. CDPdiacylglycerol:sn-glycerol-3-phosphate 3-phosphatidyltransferase (EC 2.7.8.5), encoded by ret:RHE_PB00101.
- H2O + Phosphatidylglycerophosphate <-> Phosphate + Phosphatidylglycerol in the cytosol. Phosphatidylglycerophosphate phosphohydrolase (EC 3.1.3.27), encoded by lmir:NCTC12852_02571.
- CDP-diacylglycerol + Phosphatidylglycerol <-> Cardiolipin + CMP + H+ in the cytosol. Cdp-Diacylglycerol:Phosphatidylglycerol 3-Phosphatidyltransferase (EC 2.7.8.-), encoded by lmir:NCTC12852_01960.
- 2 Phosphatidylglycerol <-> Glycerol + Cardiolipin in the cytosol. cardiolipin synthase (EC 2.7.8.-), encoded by lmir:NCTC12852_02158 or xph:XppCFBP6546_13635 or lmir:NCTC12852_01485.
- NAD + Glycerol-3-phosphate <-> NADH + H+ + Glycerone-phosphate in the cytosol. 1.1.1.8-RXN (EC 1.1.1.94), encoded by lmir:NCTC12852_00274.
- NADP + Glycerol-3-phosphate <-> NADPH + H+ + Glycerone-phosphate in the cytosol. Glycerol-3-Phosphate Dehydrogenase (Nad(P)+)-(Nadp) (EC 1.1.1.94), encoded by lmir:NCTC12852_00274.
- FAD + Glycerol-3-phosphate <-> Glycerone-phosphate + FADH2 in the cytosol. RXN-6841 (EC 1.1.5.3, 1.1.99.5), encoded by lmir:NCTC12852_00671.
- CTP + Glycerol-3-phosphate <-> PPi + CDPglycerol in the cytosol. CTP:sn-glycerol-3-phosphate cytidylyltransferase (EC 2.7.7.39), no gene assigned.
- Lecithin + H2O <-> 2-Lysolecithin + Fatty acid + H+ in the cytosol. Phosphatidylcholine 2-acylhydrolase (EC 3.1.1.4), encoded by lmir:NCTC12852_02322.
- H2O + Lecithin <-> 3-Lysolecithin + H+ + Fatty acid in the cytosol. Phosphatidylcholine 1-acylhydrolase (EC 3.1.1.32), encoded by lmir:NCTC12852_02322.
- H2O + Glycerophosphoethanolamine -> Aminoethanol + H+ + Glycerol-3-phosphate in the cytosol. Glycerophosphodiester phosphodiesterase (Glycerophosphoethanolamine) (EC 3.1.4.2, 3.1.4.46), encoded by lmir:NCTC12852_02288.
- CTP + 1,2-diacyl-sn-glycerol 3-phosphate <-> PPi + CDP-diacylglycerol in the cytosol. CTP:phosphatidate cytidyltransferase (EC 2.7.7.41), encoded by lmir:NCTC12852_01659 or ppud:DW66_4891 or lmir:NCTC12852_00189.
- H+ + ps_BS <-> CO2 + Phosphatidylethanolamine in the cytosol. Phsophatidyl-L-serine carboxy-lyase (EC 4.1.1.65), encoded by lmir:NCTC12852_00434 or lbj:LBJ_1632 or lst:LSS_02669.
- S-Adenosyl-L-methionine + Phosphatidylethanolamine <-> Phosphatidyl-N-methylethanolamine + S-Adenosyl-homocysteine + H+ in the cytosol. S-Adenosyl-L-methionine:phosphatidylethanolamine N-methyltransferase (EC 2.1.1.17), encoded by this:HZT40_05775.
- Phosphatidyl-N-dimethylethanolamine + S-Adenosyl-L-methionine <-> S-Adenosyl-homocysteine + H+ + Lecithin in the cytosol. S-Adenosyl-L-Methionine:Phosphatidyl-N-Dimethylethanolamine N-Methyltransferase (EC 2.1.1.71), encoded by this:HZT40_05775.
- S-Adenosyl-L-methionine + Phosphatidyl-N-methylethanolamine <-> S-Adenosyl-homocysteine + H+ + Phosphatidyl-N-dimethylethanolamine in the cytosol. Phosphatidyl-N-Methylethanolamine N-Methyltransferase (EC 2.1.1.71), encoded by this:HZT40_05775.